Phenylobacterium-zucineum (paromita98/RECONSTRUCTION-OF-GENOME-SCALE-METABOLIC-MODEL), a genome-scale metabolic model of Phenylobacterium zucineum: subsystems with one or two reactions (part 3 of 5)

1. N-Carbamoylputrescine amidohydrolase, EC 3.5.1.53
   2 H+ + H2O + N-Carbamoylputrescine => CO2 + NH3 + Putrescine  (cytosol)
   Genes: NC_011144_1_3062788_3064257
Subsystem: putrescine biosynthesis II

1. Butanoate:CoA ligase (AMP-forming), EC 6.2.1.2, 6.2.1.3
   ATP + CoA + Butyrate => H+ + AMP + PPi + Butyryl-CoA  (cytosol)
   Genes: NC_011144_1_2306862_2308418 or NC_011144_1_2389180_2390715
Subsystem: cannabinoid biosynthesis

1. Butanoyl-CoA:acetate CoA-transferase, EC 2.8.3.1, 2.8.3.8
   Acetate + Butyryl-CoA <=> Acetyl-CoA + Butyrate  (cytosol)
   Genes: NC_011144_1_312706_313386 and NC_011144_1_313412_314047
Subsystem: AC-BUT-COATRANS

1. 2-dehydropantoate formaldehyde-lyase (3-methyl-2-oxobutanoate-forming), EC 2.1.2.11
   Formaldehyde + 3-Methyl-2-oxobutanoate => 2-Dehydropantoate  (cytosol)
   Genes: NC_011144_1_1733204_1733986
2. 5,10-Methylenetetrahydrofolate:3-methyl-2-oxobutanoate hydroxymethyltransferase, EC 2.1.2.11
   H2O + 5-10-Methylenetetrahydrofolate + 3-Methyl-2-oxobutanoate <=> Tetrahydrofolate + 2-Dehydropantoate  (cytosol)
   Genes: NC_011144_1_1733204_1733986
Subsystem: phosphopantothenate biosynthesis III (archaebacteria)

1. Nicotinamide amidohydrolase, EC 3.5.1.19
   H2O + Nicotinamide => NH3 + Niacin  (cytosol)
Subsystem: aldoxime degradation

1. Palmitoyl-CoA:L-serine C-palmitoyltransferase (decarboxylating), EC 2.3.1.50
   H+ + L-Serine + Palmitoyl-CoA => CO2 + CoA + 3-Dehydrosphinganine  (cytosol)
   Genes: NC_011144_1_2294977_2296158
Subsystem: ceramide de novo biosynthesis

1. Palmitoyl-CoA:L-serine C-palmitoyltransferase (decarboxylating), EC 2.3.1.50
   H+ + L-Serine + Palmitoyl-CoA => CO2 + CoA + 3-Dehydrosphinganine  (cytosol)
   Genes: NC_011144_1_2294977_2296158
Subsystem: sphingolipid biosynthesis (plants)

1. Palmitoyl-CoA:L-serine C-palmitoyltransferase (decarboxylating), EC 2.3.1.50
   H+ + L-Serine + Palmitoyl-CoA => CO2 + CoA + 3-Dehydrosphinganine  (cytosol)
   Genes: NC_011144_1_2294977_2296158
Subsystem: sphingolipid biosynthesis (yeast)

1. 4-hydroxybenzaldehyde:NAD+ oxidoreductase, EC 1.2.1.28
   H2O + NAD + p-Hydroxybenzaldehyde <=> 2 H+ + NADH + 4-Hydroxybenzoate  (cytosol)
   Genes: NC_011144_1_1841995_1843413 or NC_011144_1_2827533_2826115 or NC_011144_1_3263137_3261725
2. 3-hydroxybenzaldehyde:NAD+ oxidoreductase, EC 1.2.1.28
   H2O + NAD + 3-Hydroxybenzaldehyde <=> 2 H+ + NADH + 3-Hydroxybenzoate  (cytosol)
   Genes: NC_011144_1_1841995_1843413 or NC_011144_1_2827533_2826115 or NC_011144_1_3263137_3261725
Subsystem: 4-hydroxybenzoate biosynthesis IV (plants)

1. 4-Hydroxybenzoyl-CoA hydrolase, EC 3.1.2.23
   H2O + 4-Hydroxybenzoyl-CoA => 2 H+ + CoA + 4-Hydroxybenzoate  (cytosol)
2. 4-hydroxybenzoate,NADPH:oxygen oxidoreductase (3-hydroxylating), EC 1.14.13.2
   H+ + O2 + NADPH + 4-Hydroxybenzoate => H2O + NADP + Protocatechuate  (cytosol)
Subsystem: 4-chlorobenzoate degradation

1. 4-hydroxybenzoate,NADPH:oxygen oxidoreductase (3-hydroxylating), EC 1.14.13.2
   H+ + O2 + NADPH + 4-Hydroxybenzoate => H2O + NADP + Protocatechuate  (cytosol)
Subsystem: 4-methylphenol degradation to protocatechuate

1. 4-hydroxybenzoate,NADPH:oxygen oxidoreductase (3-hydroxylating), EC 1.14.13.2
   H+ + O2 + NADPH + 4-Hydroxybenzoate => H2O + NADP + Protocatechuate  (cytosol)
Subsystem: bisphenol A degradation

1. 4-hydroxybenzoate,NADPH:oxygen oxidoreductase (3-hydroxylating), EC 1.14.13.2
   H+ + O2 + NADPH + 4-Hydroxybenzoate => H2O + NADP + Protocatechuate  (cytosol)
Subsystem: polybrominated dihydroxylated diphenyl ethers biosynthesis

1. 4-hydroxybenzoate,NADPH:oxygen oxidoreductase (3-hydroxylating), EC 1.14.13.2
   H+ + O2 + NADPH + 4-Hydroxybenzoate => H2O + NADP + Protocatechuate  (cytosol)
Subsystem: spongiadioxin C biosynthesis

1. 4-Hydroxybenzoate:CoA ligase (AMP-forming), EC 6.2.1.27
   ATP + CoA + 4-Hydroxybenzoate => AMP + PPi + 4-Hydroxybenzoyl-CoA  (cytosol)
Subsystem: phenol degradation II (anaerobic)

1. ATP:D-mannose 6-phosphotransferase, EC 2.7.1.7
   ATP + D-Mannose => H+ + ADP + D-mannose-6-phosphate  (cytosol)
   Genes: NC_011144_1_1485129_1484275
Subsystem: CMP-2-keto-3-deoxy-D-glycero-D-galacto-nononate biosynthesis

1. glycolaldehyde:NAD+ oxidoreductase, EC 1.2.1.21
   H2O + NAD + Glycolaldehyde <=> 2 H+ + NADH + Glycolate  (cytosol)
   Genes: NC_011144_1_1842052_1843425 or NC_011144_1_2233717_2232323 or NC_011144_1_2827533_2826115 or NC_011144_1_3263137_3261725
2. (S)-lactaldehyde:NAD+ oxidoreductase, EC 1.2.1.21
   H2O + NAD + L-Lactaldehyde => 2 H+ + NADH + L-Lactate  (cytosol)
   Genes: NC_011144_1_1842052_1843425 or NC_011144_1_2233717_2232323 or NC_011144_1_2827533_2826115 or NC_011144_1_3263137_3261725
Subsystem: ethylene glycol degradation

1. (S)-3-hydroxy-3-methylglutaryl-CoA acetoacetate-lyase (acetyl-CoA-forming), EC 4.1.3.4
   HMG-CoA => Acetyl-CoA + Acetoacetate  (cytosol)
2. 3-hydroxy-3-(4-methylpent-3-en-1-yl)glutaryl-CoA acetate-lyase (7-methyl-3-oxooct-6-enoyl-CoA-forming), EC 4.1.3.4
   3-Hydroxy-3-(4-methylpent-3-en-1-yl)glutaryl-CoA <=> Acetate + 7-Methyl-3-oxo-6-octenoyl-CoA  (cytosol)
Subsystem: mevalonate degradation

1. Phenylpyruvate:oxygen oxidoreductase (hydroxylating,decarboxylating), EC 1.13.11.27
   O2 + Phenylpyruvate => CO2 + 2-Hydroxyphenylacetate  (cytosol)
   Genes: NC_011144_1_3249810_3248758
2. 4-Hydroxyphenylpyruvate:oxygen oxidoreductase (hydroxylating,decarboxylating), EC 1.13.11.27
   O2 + p-hydroxyphenylpyruvate => CO2 + Homogentisate  (cytosol)
   Genes: NC_011144_1_3249810_3248758
Subsystem: plastoquinol-9 biosynthesis I

1. UDPglucuronate 4-epimerase, EC 5.1.3.6
   UDPglucuronate <=> UDPgalacturonate  (cytosol)
   Genes: NC_011144_1_2531866_2532858
Subsystem: UDP-alpha-D-galacturonate biosynthesis I (from UDP-D-glucuronate)

1. UDPglucuronate 4-epimerase, EC 5.1.3.6
   UDPglucuronate <=> UDPgalacturonate  (cytosol)
   Genes: NC_011144_1_2531866_2532858
Subsystem: L-ascorbate biosynthesis V (euglena, D-galacturonate pathway)

1. D-Glycerate:NAD+ 2-oxidoreductase, EC 1.1.1.26
   NAD + Glycerate <=> H+ + NADH + Hydroxypyruvate  (cytosol)
   Genes: NC_011144_1_2241126_2240239 or NC_011144_1_26441_27406
2. D-Glycerate:NADP+ 2-oxidoreductase, EC 1.1.1.81
   NADP + Glycerate <=> H+ + NADPH + Hydroxypyruvate  (cytosol)
   Genes: NC_011144_1_2241126_2240239
Subsystem: L-serine biosynthesis II

1. Carbamoyl-phosphate:L-ornithine carbamoyltransferase, EC 2.1.3.3
   Carbamoylphosphate + Ornithine => H+ + Phosphate + Citrulline  (cytosol)
Subsystem: L-citrulline degradation

1. Carbamoyl-phosphate:L-ornithine carbamoyltransferase, EC 2.1.3.3
   Carbamoylphosphate + Ornithine => H+ + Phosphate + Citrulline  (cytosol)
Subsystem: ARGDEGRAD-PWY2

1. Methylthioadenosine methylthioribohydrolase, EC 3.2.2.9, 3.2.2.16
   H2O + 5-Methylthioadenosine <=> Adenine + 5-Methylthio-D-ribose  (cytosol)
Subsystem: S-methyl-5'-thioadenosine degradation IV

1. Methylthioadenosine methylthioribohydrolase, EC 3.2.2.9, 3.2.2.16
   H2O + 5-Methylthioadenosine <=> Adenine + 5-Methylthio-D-ribose  (cytosol)
Subsystem: autoinducer AI-2 biosynthesis I

1. Methylthioadenosine methylthioribohydrolase, EC 3.2.2.9, 3.2.2.16
   H2O + 5-Methylthioadenosine <=> Adenine + 5-Methylthio-D-ribose  (cytosol)
Subsystem: autoinducer AI-2 biosynthesis II (Vibrio)

1. Methylthioadenosine methylthioribohydrolase, EC 3.2.2.9, 3.2.2.16
   H2O + 5-Methylthioadenosine <=> Adenine + 5-Methylthio-D-ribose  (cytosol)
Subsystem: S-methyl-5'-thioadenosine degradation I

1. S-methyl-5'-thioadenosine:phosphate S-methyl-5-thio-alpha-D-ribosyl-transferase, EC 2.4.2.28
   Phosphate + 5-Methylthioadenosine <=> Adenine + methylthioribose-1-phosphate  (cytosol)
2. 5-deoxyadenosine phosphorylase, EC 2.4.2.28
   Phosphate + 5'-Deoxyadenosine => Adenine + 5-Deoxyribose-1-phosphate  (cytosol)
Subsystem: S-methyl-5'-thioadenosine degradation II

1. Benzoate:CoA ligase (AMP-forming), EC 6.2.1.25
   ATP + CoA + Benzoate => H+ + AMP + PPi + Benzoyl-CoA  (cytosol)
Subsystem: benzoate degradation II (aerobic and anaerobic)

1. L-Threonine:NAD+ oxidoreductase, EC 1.1.1.103
   NAD + L-Threonine => H+ + NADH + L-2-Amino-acetoacetate  (cytosol)
Subsystem: aminopropanol phosphate biosynthesis II

1. UDP-L-arabinose 4-epimerase, EC 5.1.3.5
   UDP-L-arabinose <=> UDP-xylose  (cytosol)
   Genes: NC_011144_1_2314183_2313215
Subsystem: UDP-beta-L-arabinose biosynthesis I (from UDP-alpha-D-xylose)

1. 2,3-bisphospho-D-glycerate 2-phosphohydrolase, EC 5.4.2.11, 3.1.3.13
   H2O + DPG => 2 H+ + 3-Phosphoglycerate + Phosphate  (cytosol)
   Genes: NC_011143_1_32665_31997 or NC_011144_1_3378067_3377366
2. 2-Phospho-D-glycerate 2,3-phosphomutase, EC 5.4.2.11, 3.1.3.13
   2-Phospho-D-glycerate <=> 3-Phosphoglycerate  (cytosol)
   Genes: NC_011143_1_32665_31997 or NC_011144_1_3378067_3377366
Subsystem: Rapoport-Luebering glycolytic shunt

1. UDP galactose:undecaprenyl-phosphate galactose phosphotransferase, EC 2.7.8.6
   UDP-galactose + Undecaprenylphosphate <=> UMP + alpha-D-Galactosyl-diphosphoundecaprenol  (cytosol)
Subsystem: succinoglycan biosynthesis

1. UDP galactose:undecaprenyl-phosphate galactose phosphotransferase, EC 2.7.8.6
   UDP-galactose + Undecaprenylphosphate <=> UMP + alpha-D-Galactosyl-diphosphoundecaprenol  (cytosol)
Subsystem: Salmonella enterica serotype O:4 O antigen biosynthesis (group B1)

1. UDP galactose:undecaprenyl-phosphate galactose phosphotransferase, EC 2.7.8.6
   UDP-galactose + Undecaprenylphosphate <=> UMP + alpha-D-Galactosyl-diphosphoundecaprenol  (cytosol)
Subsystem: Salmonella enterica serotype O:8 O antigen biosynthesis

1. UDP galactose:undecaprenyl-phosphate galactose phosphotransferase, EC 2.7.8.6
   UDP-galactose + Undecaprenylphosphate <=> UMP + alpha-D-Galactosyl-diphosphoundecaprenol  (cytosol)
Subsystem: Salmonella enterica serotype O:9 O antigen biosynthesis

1. UDP galactose:undecaprenyl-phosphate galactose phosphotransferase, EC 2.7.8.6
   UDP-galactose + Undecaprenylphosphate <=> UMP + alpha-D-Galactosyl-diphosphoundecaprenol  (cytosol)
Subsystem: Salmonella enterica serotype O:3,10 O antigen biosynthesis

1. UDP galactose:undecaprenyl-phosphate galactose phosphotransferase, EC 2.7.8.6
   UDP-galactose + Undecaprenylphosphate <=> UMP + alpha-D-Galactosyl-diphosphoundecaprenol  (cytosol)
Subsystem: Salmonella enterica serotype O:9,46 O antigen biosynthesis

1. UDP galactose:undecaprenyl-phosphate galactose phosphotransferase, EC 2.7.8.6
   UDP-galactose + Undecaprenylphosphate <=> UMP + alpha-D-Galactosyl-diphosphoundecaprenol  (cytosol)
Subsystem: Salmonella enterica serotype O:2 O antigen biosynthesis

1. UDP galactose:undecaprenyl-phosphate galactose phosphotransferase, EC 2.7.8.6
   UDP-galactose + Undecaprenylphosphate <=> UMP + alpha-D-Galactosyl-diphosphoundecaprenol  (cytosol)
Subsystem: Salmonella enterica serotype O:9,46,27 O antigen biosynthesis

1. UDP galactose:undecaprenyl-phosphate galactose phosphotransferase, EC 2.7.8.6
   UDP-galactose + Undecaprenylphosphate <=> UMP + alpha-D-Galactosyl-diphosphoundecaprenol  (cytosol)
Subsystem: Porphyromonas gingivalis O-LPS antigen biosynthesis

1. ATP:2-dehydro-3-deoxy-D-gluconate 6-phosphotransferase, EC 2.7.1.178, 2.7.1.45
   ATP + 2-keto-3-deoxygluconate => H+ + ADP + 2-Keto-3-deoxy-6-phosphogluconate  (cytosol)
2. ATP:2-dehydro-3-deoxy-D-gluconate 6-phosphotransferase, EC 2.7.1.178, 2.7.1.45
   ATP + 2-keto-3-deoxygluconate => H+ + ADP + 2-Dehydro-3-deoxy-D-galactonate 6-phosphate  (cytosol)
Subsystem: alginate degradation

1. 2-Dehydro-3-deoxy-D-gluconate:NAD+ 5-oxidoreductase, EC 1.1.1.127
   NAD + 2-keto-3-deoxygluconate <=> H+ + NADH + 2,5-Diketo-3-deoxy-D-gluconate  (cytosol)
   Genes: NC_011144_1_2802668_2801922
2. 2-deoxy-D-gluconate 3-dehydrogenase, EC 1.1.1.125
   NAD + 2-Deoxy-D-gluconate <=> H+ + NADH + 3-Dehydro-2-deoxy-D-gluconate  (cytosol)
   Genes: NC_011144_1_2802668_2801922
Subsystem: 2-deoxy-D-glucose 6-phosphate degradation

1. 3,4-Dihydroxyphthalate carboxy-lyase (3,4-dihydroxybenzoate-forming), EC 4.1.1.69
   H+ + 3,4-Dihydroxyphthalate => CO2 + Protocatechuate  (cytosol)
Subsystem: phthalate degradation (aerobic)

1. D-arabinitol:NAD 4-oxidoreductase, EC 1.1.1.11
   NAD + D-Lyxitol <=> H+ + NADH + D-Lyxulose  (cytosol)
2. ATP:D-xylulose 5-phosphotransferase, EC 2.7.1.17
   ATP + D-Lyxulose => H+ + ADP + D-Xylulose5-phosphate  (cytosol)
Subsystem: D-arabitol degradation

1. Xylitol:NAD+ 2-oxidoreductase (D-xylulose-forming), EC 1.1.1.9
   NAD + Xylitol <=> H+ + NADH + D-Lyxulose  (cytosol)
2. ATP:D-xylulose 5-phosphotransferase, EC 2.7.1.17
   ATP + D-Lyxulose => H+ + ADP + D-Xylulose5-phosphate  (cytosol)
Subsystem: xylitol degradation

1. ATP:D-xylulose 5-phosphotransferase, EC 2.7.1.17
   ATP + D-Lyxulose => H+ + ADP + D-Xylulose5-phosphate  (cytosol)
Subsystem: D-xylose degradation I

1. 5,10-Methenyltetrahydrofolate 5-hydrolase(decyclizing), EC 3.5.4.9
   H2O + 5-10-Methenyltetrahydrofolate <=> H+ + 10-Formyltetrahydrofolate  (cytosol)
   Genes: NC_011144_1_2278064_2277186
2. 10-Formyltetrahydrofolate:5'-phosphoribosylglycinamide formyltransferase, EC 2.1.2.2
   10-Formyltetrahydrofolate + GAR <=> H+ + Tetrahydrofolate + N-Formyl-GAR  (cytosol)
Subsystem: tetrahydrofolate salvage from 5,10-methenyltetrahydrofolate

1. Dimethylallyl-diphosphate:isopentenyl-diphosphate, EC 2.5.1.1
   Isopentenyldiphosphate + DMAPP <=> H+ + PPi + Geranyldiphosphate  (cytosol)
Subsystem: geranyl diphosphate biosynthesis

1. Dimethylallyl-diphosphate:isopentenyl-diphosphate, EC 2.5.1.1
   Isopentenyldiphosphate + DMAPP <=> H+ + PPi + Geranyldiphosphate  (cytosol)
2. Geranyl-diphosphate:isopentenyl-diphosphate geranyltrans-transferase, EC 2.5.1.10
   Isopentenyldiphosphate + Geranyldiphosphate => H+ + PPi + Farnesyldiphosphate  (cytosol)
Subsystem: trans, trans-farnesyl diphosphate biosynthesis

1. Dimethylallyl-diphosphate:isopentenyl-diphosphate, EC 2.5.1.1
   Isopentenyldiphosphate + DMAPP <=> H+ + PPi + Geranyldiphosphate  (cytosol)
Subsystem: (3S)-linalool biosynthesis

1. Dimethylallyl-diphosphate:isopentenyl-diphosphate, EC 2.5.1.1
   Isopentenyldiphosphate + DMAPP <=> H+ + PPi + Geranyldiphosphate  (cytosol)
Subsystem: linalool biosynthesis I

1. Dimethylallyl-diphosphate:isopentenyl-diphosphate, EC 2.5.1.1
   Isopentenyldiphosphate + DMAPP <=> H+ + PPi + Geranyldiphosphate  (cytosol)
Subsystem: ipsdienol biosynthesis

1. Dimethylallyl-diphosphate:isopentenyl-diphosphate, EC 2.5.1.1
   Isopentenyldiphosphate + DMAPP <=> H+ + PPi + Geranyldiphosphate  (cytosol)
Subsystem: viridicatumtoxin biosynthesis

1. Dimethylallyl-diphosphate:isopentenyl-diphosphate, EC 2.5.1.1
   Isopentenyldiphosphate + DMAPP <=> H+ + PPi + Geranyldiphosphate  (cytosol)
Subsystem: (3R)-linalool biosynthesis

1. Taurine:2-oxoglutarate aminotransferase, EC 2.6.1.55
   2-Oxoglutarate + Taurine => L-Glutamate + Sulfoacetaldehyde  (cytosol)
Subsystem: taurine degradation III

1. Pyridoxine:oxygen oxidoreductase (deaminating), EC 1.4.3.5
   O2 + Pyridoxol => H2O2 + Pyridoxal  (cytosol)
   Genes: NC_011144_1_1264871_1266499 or NC_011144_1_3140603_3139947
Subsystem: vitamin B6 degradation

1. Chorismate pyruvatemutase, EC 5.4.99.5
   Chorismate => Prephenate  (cytosol)
Subsystem: bacilysin biosynthesis

1. chorismate:L-glutamine aminotransferase, EC 2.6.1.85, 6.3.5.8
   L-Glutamine + Chorismate <=> L-Glutamate + ADC  (cytosol)
   Genes: (NC_011144_1_1965762_1967201 or NC_011144_1_2718611_2720116) and NC_011144_1_1968501_1969076
2. 4-amino-4-deoxychorismate pyruvate-lyase, EC 4.1.3.38
   ADC => Pyruvate + H+ + ABEE  (cytosol)
   Genes: NC_011144_1_2718428_2720056
Subsystem: 4-aminobenzoate biosynthesis

1. chorismate:L-glutamine aminotransferase, EC 2.6.1.85, 6.3.5.8
   L-Glutamine + Chorismate <=> L-Glutamate + ADC  (cytosol)
   Genes: (NC_011144_1_1965762_1967201 or NC_011144_1_2718611_2720116) and NC_011144_1_1968501_1969076
Subsystem: chloramphenicol biosynthesis

1. (R)-Lactaldehyde:NAD+ 2-oxidoreductase, EC 1.2.1.47
   H2O + NAD + D-Lactaldehyde => 2 H+ + NADH + D-Lactate  (cytosol)
   Genes: NC_011144_1_1842043_1843404 or NC_011144_1_202671_204122 or NC_011144_1_2233759_2232326 or NC_011144_1_3263137_3261725
2. 4-Trimethylammoniobutanal:NAD+ 1-oxidoreductase, EC 1.2.1.3, 1.1.1.70
   H2O + NAD + 4-Trimethylammoniobutanal <=> 2 H+ + NADH + gamma-butyrobetaine  (cytosol)
   Genes: NC_011144_1_1133377_1131989 or NC_011144_1_1842043_1843404 or NC_011144_1_2233759_2232326 or NC_011144_1_2827533_2826115 or NC_011144_1_3263137_3261725
Subsystem: L-carnitine biosynthesis

1. benzoylformate carboxy-lyase (benzaldehyde-forming), EC 4.1.1.7
   H+ + Benzoylformate => CO2 + Benzaldehyde  (cytosol)
2. 4-Hydroxybenzoylformate carboxy-lyase, EC 4.1.1.7
   H+ + 4-Hydroxybenzoylformate => CO2 + p-Hydroxybenzaldehyde  (cytosol)
Subsystem: indole-3-acetate degradation II

1. hypoxanthine:NAD+ oxidoreductase, EC 1.17.1.4, 1.1.1.204
   H2O + NAD + HYXN <=> H+ + NADH + XAN  (cytosol)
   Genes: NC_011144_1_810908_813076
2. xanthine:NAD+ oxidoreductase, EC 1.17.1.4, 1.1.1.204
   H2O + NAD + XAN <=> H+ + NADH + Urate  (cytosol)
   Genes: NC_011144_1_810908_813076
Subsystem: caffeine degradation III (bacteria, via demethylation)

1. hypoxanthine:NAD+ oxidoreductase, EC 1.17.1.4, 1.1.1.204
   H2O + NAD + HYXN <=> H+ + NADH + XAN  (cytosol)
   Genes: NC_011144_1_810908_813076
2. xanthine:NAD+ oxidoreductase, EC 1.17.1.4, 1.1.1.204
   H2O + NAD + XAN <=> H+ + NADH + Urate  (cytosol)
   Genes: NC_011144_1_810908_813076
Subsystem: theophylline degradation

1. L-Phenylalanine,tetrahydrobiopterin:oxygen oxidoreductase (4-hydroxylating), EC 1.14.16.1
   O2 + L-Phenylalanine + Tetrahydrobiopterin => H2O + L-Tyrosine + Dihydrobiopterin  (cytosol)
   Genes: NC_011144_1_1598529_1597747
2. L-phenylalanine,tetrahydrobiopterin:oxygen oxidoreductase(4-hydroxylating), EC 1.14.16.1
   O2 + L-Phenylalanine + Tetrahydrobiopterin => L-Tyrosine + 4a-Hydroxytetrahydrobiopterin  (cytosol)
   Genes: NC_011144_1_1598529_1597747
Subsystem: L-phenylalanine degradation I (aerobic)

1. L-Phenylalanine,tetrahydrobiopterin:oxygen oxidoreductase (4-hydroxylating), EC 1.14.16.1
   O2 + L-Phenylalanine + Tetrahydrobiopterin => H2O + L-Tyrosine + Dihydrobiopterin  (cytosol)
   Genes: NC_011144_1_1598529_1597747
2. L-phenylalanine,tetrahydrobiopterin:oxygen oxidoreductase(4-hydroxylating), EC 1.14.16.1
   O2 + L-Phenylalanine + Tetrahydrobiopterin => L-Tyrosine + 4a-Hydroxytetrahydrobiopterin  (cytosol)
   Genes: NC_011144_1_1598529_1597747
Subsystem: L-tyrosine biosynthesis IV

1. L-Phenylalanine,tetrahydrobiopterin:oxygen oxidoreductase (4-hydroxylating), EC 1.14.16.1
   O2 + L-Phenylalanine + Tetrahydrobiopterin => H2O + L-Tyrosine + Dihydrobiopterin  (cytosol)
   Genes: NC_011144_1_1598529_1597747
2. L-phenylalanine,tetrahydrobiopterin:oxygen oxidoreductase(4-hydroxylating), EC 1.14.16.1
   O2 + L-Phenylalanine + Tetrahydrobiopterin => L-Tyrosine + 4a-Hydroxytetrahydrobiopterin  (cytosol)
   Genes: NC_011144_1_1598529_1597747
Subsystem: L-phenylalanine degradation V

1. Phosphoenolpyruvate:D-erythrose-4-phosphate C-(1-carboxyvinyl)transferase (phosphate hydrolysing, 2-carboxy-2-oxoethyl-forming), EC 2.5.1.54, 4.1.2.15
   H2O + Phosphoenolpyruvate + D-Erythrose4-phosphate => Phosphate + DAHP  (cytosol)
   Genes: NC_011144_1_2219977_2218658
2. 2-Dehydro-3-deoxy-D-arabino-heptonate 7-phosphate phosphate-lyase (cyclyzing), EC 4.2.3.4, 4.6.1.3
   DAHP => Phosphate + 5-Dehydroquinate  (cytosol)
   Genes: NC_011144_1_816228_815140
Subsystem: 3-dehydroquinate biosynthesis I

1. Uridine:phosphate alpha-D-ribosyltransferase, EC 2.4.2.2, 2.4.2.3
   Phosphate + Uridine <=> Uracil + Ribose 1-phosphate  (cytosol)
2. 5-fluorouridine:phosphate alpha-D-ribosyltransferase, EC 2.4.2.2, 2.4.2.3
   Ribose 1-phosphate + 5-FU <=> Phosphate + 5-Fluorouridine  (cytosol)
Subsystem: pyrimidine ribonucleosides degradation

1. Xylitol:NADP+ 4-oxidoreductase (L-xylulose-forming), EC 1.1.1.10
   NADP + Xylitol <=> H+ + NADPH + L-Lyxulose  (cytosol)
Subsystem: D-glucuronate degradation I

1. thiosulfate:cyanide sulfurtranserase, EC 2.8.1.1
   HCN + H2S2O3 => H+ + Sulfite + Thiocyanate  (cytosol)
Subsystem: thiosulfate disproportionation IV (rhodanese)

1. Geranyl-diphosphate:isopentenyl-diphosphate geranyltrans-transferase, EC 2.5.1.10
   Isopentenyldiphosphate + Geranyldiphosphate => H+ + PPi + Farnesyldiphosphate  (cytosol)
2. trans,trans-Farnesyl-diphosphate:isopentenyl-diphosphate farnesyltranstransferase, EC 2.5.1.29
   Isopentenyldiphosphate + Farnesyldiphosphate => H+ + PPi + Geranylgeranyl diphosphate  (cytosol)
Subsystem: methyl phomopsenoate biosynthesis

1. trans,trans-Farnesyl-diphosphate:isopentenyl-diphosphate farnesyltranstransferase, EC 2.5.1.29
   Isopentenyldiphosphate + Farnesyldiphosphate => H+ + PPi + Geranylgeranyl diphosphate  (cytosol)
Subsystem: geranylgeranyl diphosphate biosynthesis

1. trans,trans-Farnesyl-diphosphate:isopentenyl-diphosphate farnesyltranstransferase, EC 2.5.1.29
   Isopentenyldiphosphate + Farnesyldiphosphate => H+ + PPi + Geranylgeranyl diphosphate  (cytosol)
Subsystem: fusicoccin A biosynthesis

1. trans,trans-Farnesyl-diphosphate:isopentenyl-diphosphate farnesyltranstransferase, EC 2.5.1.29
   Isopentenyldiphosphate + Farnesyldiphosphate => H+ + PPi + Geranylgeranyl diphosphate  (cytosol)
Subsystem: plaunotol biosynthesis

1. trans,trans-Farnesyl-diphosphate:isopentenyl-diphosphate farnesyltranstransferase, EC 2.5.1.29
   Isopentenyldiphosphate + Farnesyldiphosphate => H+ + PPi + Geranylgeranyl diphosphate  (cytosol)
Subsystem: paspaline biosynthesis

1. trans,trans-Farnesyl-diphosphate:isopentenyl-diphosphate farnesyltranstransferase, EC 2.5.1.29
   Isopentenyldiphosphate + Farnesyldiphosphate => H+ + PPi + Geranylgeranyl diphosphate  (cytosol)
Subsystem: brassicicene C biosynthesis

1. trans,trans-Farnesyl-diphosphate:isopentenyl-diphosphate farnesyltranstransferase, EC 2.5.1.29
   Isopentenyldiphosphate + Farnesyldiphosphate => H+ + PPi + Geranylgeranyl diphosphate  (cytosol)
Subsystem: ophiobolin F biosynthesis

1. ATP:D-fructose-1-phosphate 6-phosphotransferase, EC 2.7.1.56
   ATP + D-fructose-1-phosphate => H+ + ADP + D-fructose-1,6-bisphosphate  (cytosol)
2. ATP:D-tagatose-6-phosphate 1-phosphotransferase, EC 2.7.1.11
   ATP + D-Tagatose 6-phosphate => H+ + ADP + D-Tagatose 1,6-biphosphate  (cytosol)
   Genes: NC_011144_1_460268_459360
Subsystem: fructose degradation

1. (S)-3-Hydroxy-3-methylglutaryl-CoA hydro-lyase (trans-3-methylglutaconyl-CoA-forming), EC 4.2.1.18
   HMG-CoA <=> H2O + 3-Methylglutaconyl-CoA  (cytosol)
   Genes: NC_011144_1_1466688_1467428
Subsystem: ferrichrome A biosynthesis

1. N-Acetyl-D-glucosamine 1-phosphate 1,6-phosphomutase, EC 5.4.2.3, 2.7.5.2
   N-Acetyl-D-glucosamine 6-phosphate <=> N-Acetyl-D-glucosamine1-phosphate  (cytosol)
Subsystem: chitin derivatives degradation

1. 5,10-Methylenetetrahydrofolate:dUMP C-methyltransferase, EC 2.1.1.45
   5-10-Methylenetetrahydrofolate + dUMP => Dihydrofolate + dTMP  (cytosol)
   Genes: NC_011144_1_904288_903488
2. TMDSf, EC 2.1.1.45
   5-10-Methylenetetrahydrofolate + dUMP + FMNH2 <=> H+ + FMN + Tetrahydrofolate + dTMP  (cytosol)
   Genes: NC_011144_1_904288_903488
Subsystem: pyrimidine deoxyribonucleosides salvage

1. Tryptamine:oxygen oxidoreductase(deaminating)(flavin-containing), EC 1.4.3.4, 1.4.3.9
   H2O + O2 + Tryptamine => H2O2 + NH3 + Indoleacetaldehyde  (cytosol)
Subsystem: N-methyl-Δ1-pyrrolinium cation biosynthesis

1. Ferulate:CoA ligase (AMP-forming), EC 6.2.1.12
   ATP + CoA + Ferulate => H+ + AMP + PPi + Feruloyl-CoA  (cytosol)
   Genes: NC_011144_1_1290457_1292223 or NC_011144_1_1326487_1327887 or NC_011144_1_1526219_1527736 or NC_011144_1_2136872_2138410 or NC_011144_1_2881995_2880433 or NC_011144_1_2892896_2891127 or NC_011144_1_2937175_2938998 or NC_011144_1_3738622_3737087 or NC_011144_1_604156_602423
Subsystem: ferulate degradation

1. L-Fuculose-1-phosphate lactaldehyde-lyase, EC 4.1.2.17
   L-Fuculose1-phosphate <=> Glycerone-phosphate + L-Lactaldehyde  (cytosol)
   Genes: NC_011144_1_1359831_1360580
Subsystem: fucose degradation

1. 5-Aminopentanoate:2-oxoglutarate aminotransferase, EC 2.6.1.48
   2-Oxoglutarate + 5-Aminopentanoate <=> L-Glutamate + 5-Oxopentanoate  (cytosol)
   Genes: NC_011144_1_2235081_2233825
2. glutarate-semialdehyde:NAD+ oxidoreductase, EC 1.2.1.20
   H2O + NAD + 5-Oxopentanoate <=> 2 H+ + NADH + Glutarate  (cytosol)
   Genes: NC_011144_1_1842052_1843425 or NC_011144_1_2233795_2232326 or NC_011144_1_2827533_2826115 or NC_011144_1_3263137_3261725 or NC_011144_1_3468647_3470119
Subsystem: L-lysine degradation III

1. dTTP:alpha-D-glucose-1-phosphate thymidylyltransferase, EC 2.7.7.24
   Glucose-1-phosphate + TTP <=> PPi + dTDPglucose  (cytosol)
   Genes: NC_011144_1_3745952_3746815
2. dTDPglucose 4,6-hydro-lyase, EC 4.2.1.46
   dTDPglucose => H2O + dTDP-4-oxo-6-deoxy-D-glucose  (cytosol)
   Genes: NC_011144_1_3743992_3745023
Subsystem: dTDP-D-forosamine biosynthesis

1. dTTP:alpha-D-glucose-1-phosphate thymidylyltransferase, EC 2.7.7.24
   Glucose-1-phosphate + TTP <=> PPi + dTDPglucose  (cytosol)
   Genes: NC_011144_1_3745952_3746815
2. dTDPglucose 4,6-hydro-lyase, EC 4.2.1.46
   dTDPglucose => H2O + dTDP-4-oxo-6-deoxy-D-glucose  (cytosol)
   Genes: NC_011144_1_3743992_3745023
Subsystem: dTDP-D-desosamine biosynthesis

1. dTTP:alpha-D-glucose-1-phosphate thymidylyltransferase, EC 2.7.7.24
   Glucose-1-phosphate + TTP <=> PPi + dTDPglucose  (cytosol)
   Genes: NC_011144_1_3745952_3746815
2. dTDPglucose 4,6-hydro-lyase, EC 4.2.1.46
   dTDPglucose => H2O + dTDP-4-oxo-6-deoxy-D-glucose  (cytosol)
   Genes: NC_011144_1_3743992_3745023
Subsystem: dTDP-3-acetamido-alpha-D-fucose biosynthesis

1. dTTP:alpha-D-glucose-1-phosphate thymidylyltransferase, EC 2.7.7.24
   Glucose-1-phosphate + TTP <=> PPi + dTDPglucose  (cytosol)
   Genes: NC_011144_1_3745952_3746815
2. dTDPglucose 4,6-hydro-lyase, EC 4.2.1.46
   dTDPglucose => H2O + dTDP-4-oxo-6-deoxy-D-glucose  (cytosol)
   Genes: NC_011144_1_3743992_3745023
Subsystem: dTDP-D-olivose, dTDP-D-oliose and dTDP-D-mycarose biosynthesis

1. dTTP:alpha-D-glucose-1-phosphate thymidylyltransferase, EC 2.7.7.24
   Glucose-1-phosphate + TTP <=> PPi + dTDPglucose  (cytosol)
   Genes: NC_011144_1_3745952_3746815
2. dTDPglucose 4,6-hydro-lyase, EC 4.2.1.46
   dTDPglucose => H2O + dTDP-4-oxo-6-deoxy-D-glucose  (cytosol)
   Genes: NC_011144_1_3743992_3745023
Subsystem: dTDP-L-olivose biosynthesis

1. dTTP:alpha-D-glucose-1-phosphate thymidylyltransferase, EC 2.7.7.24
   Glucose-1-phosphate + TTP <=> PPi + dTDPglucose  (cytosol)
   Genes: NC_011144_1_3745952_3746815
2. dTDPglucose 4,6-hydro-lyase, EC 4.2.1.46
   dTDPglucose => H2O + dTDP-4-oxo-6-deoxy-D-glucose  (cytosol)
   Genes: NC_011144_1_3743992_3745023
Subsystem: dTDP-L-mycarose biosynthesis

1. dTTP:alpha-D-glucose-1-phosphate thymidylyltransferase, EC 2.7.7.24
   Glucose-1-phosphate + TTP <=> PPi + dTDPglucose  (cytosol)
   Genes: NC_011144_1_3745952_3746815
2. dTDPglucose 4,6-hydro-lyase, EC 4.2.1.46
   dTDPglucose => H2O + dTDP-4-oxo-6-deoxy-D-glucose  (cytosol)
   Genes: NC_011144_1_3743992_3745023
Subsystem: dTDP-L-megosamine biosynthesis

1. dTTP:alpha-D-glucose-1-phosphate thymidylyltransferase, EC 2.7.7.24
   Glucose-1-phosphate + TTP <=> PPi + dTDPglucose  (cytosol)
   Genes: NC_011144_1_3745952_3746815
2. dTDPglucose 4,6-hydro-lyase, EC 4.2.1.46
   dTDPglucose => H2O + dTDP-4-oxo-6-deoxy-D-glucose  (cytosol)
   Genes: NC_011144_1_3743992_3745023
Subsystem: dTDP-D-beta-fucofuranose biosynthesis

1. dTTP:alpha-D-glucose-1-phosphate thymidylyltransferase, EC 2.7.7.24
   Glucose-1-phosphate + TTP <=> PPi + dTDPglucose  (cytosol)
   Genes: NC_011144_1_3745952_3746815
2. dTDPglucose 4,6-hydro-lyase, EC 4.2.1.46
   dTDPglucose => H2O + dTDP-4-oxo-6-deoxy-D-glucose  (cytosol)
   Genes: NC_011144_1_3743992_3745023
Subsystem: dTDP-N-acetylthomosamine biosynthesis

1. dTTP:alpha-D-glucose-1-phosphate thymidylyltransferase, EC 2.7.7.24
   Glucose-1-phosphate + TTP <=> PPi + dTDPglucose  (cytosol)
   Genes: NC_011144_1_3745952_3746815
2. dTDPglucose 4,6-hydro-lyase, EC 4.2.1.46
   dTDPglucose => H2O + dTDP-4-oxo-6-deoxy-D-glucose  (cytosol)
   Genes: NC_011144_1_3743992_3745023
Subsystem: dTDP-N-acetylviosamine biosynthesis

1. dTTP:alpha-D-glucose-1-phosphate thymidylyltransferase, EC 2.7.7.24
   Glucose-1-phosphate + TTP <=> PPi + dTDPglucose  (cytosol)
   Genes: NC_011144_1_3745952_3746815
2. dTDPglucose 4,6-hydro-lyase, EC 4.2.1.46
   dTDPglucose => H2O + dTDP-4-oxo-6-deoxy-D-glucose  (cytosol)
   Genes: NC_011144_1_3743992_3745023
Subsystem: dTDP-6-deoxy-alpha-D-allose biosynthesis

1. dTTP:alpha-D-glucose-1-phosphate thymidylyltransferase, EC 2.7.7.24
   Glucose-1-phosphate + TTP <=> PPi + dTDPglucose  (cytosol)
   Genes: NC_011144_1_3745952_3746815
2. dTDPglucose 4,6-hydro-lyase, EC 4.2.1.46
   dTDPglucose => H2O + dTDP-4-oxo-6-deoxy-D-glucose  (cytosol)
   Genes: NC_011144_1_3743992_3745023
Subsystem: dTDP-beta-L-4-epi-vancosamine biosynthesis

1. dTTP:alpha-D-glucose-1-phosphate thymidylyltransferase, EC 2.7.7.24
   Glucose-1-phosphate + TTP <=> PPi + dTDPglucose  (cytosol)
   Genes: NC_011144_1_3745952_3746815
2. dTDPglucose 4,6-hydro-lyase, EC 4.2.1.46
   dTDPglucose => H2O + dTDP-4-oxo-6-deoxy-D-glucose  (cytosol)
   Genes: NC_011144_1_3743992_3745023
Subsystem: dTDP-beta-L-digitoxose biosynthesis

1. dTTP:alpha-D-glucose-1-phosphate thymidylyltransferase, EC 2.7.7.24
   Glucose-1-phosphate + TTP <=> PPi + dTDPglucose  (cytosol)
   Genes: NC_011144_1_3745952_3746815
2. dTDPglucose 4,6-hydro-lyase, EC 4.2.1.46
   dTDPglucose => H2O + dTDP-4-oxo-6-deoxy-D-glucose  (cytosol)
   Genes: NC_011144_1_3743992_3745023
Subsystem: dTDP-D-ravidosamine and dTDP-4-acetyl-D-ravidosamine biosynthesis

1. (1S,2R)-1-C-(indol-3-yl)glycerol 3-phosphate D-glyceraldehyde-3-phosphate-lyase, EC 4.2.1.20
   Indoleglycerol phosphate <=> indol + Glyceraldehyde3-phosphate  (cytosol)
   Genes: NC_011144_1_187940_189136 and NC_011144_1_189148_189951
Subsystem: DIBOA-glucoside biosynthesis

1. (S,S)-Butane-2,3-diol:NAD+ oxidoreductase, EC 1.1.1.76
   NAD + (S,S)-2,3-Butanediol <=> H+ + NADH + ACTN  (cytosol)
Subsystem: (S,S)-butanediol degradation

1. (S,S)-Butane-2,3-diol:NAD+ oxidoreductase, EC 1.1.1.76
   NAD + (S,S)-2,3-Butanediol <=> H+ + NADH + ACTN  (cytosol)
Subsystem: (S,S)-butanediol biosynthesis

1. Propane-1,3-diol:NAD+ 1-oxidoreductase, EC 1.1.1.1
   H+ + NADH + Propanal <=> NAD + Optal  (cytosol)
Subsystem: glycerol degradation III

1. Bilirubin:NAD+ oxidoreductase, EC 1.3.1.24
   NAD + Bilirubin <=> H+ + NADH + Biliverdin  (cytosol)
   Genes: NC_011144_1_3055301_3054309
2. Bilirubin:NADP+ oxidoreductase, EC 1.3.1.24
   NADP + Bilirubin <=> H+ + NADPH + Biliverdin  (cytosol)
   Genes: NC_011144_1_3055301_3054309
Subsystem: heme degradation I